224914.11 (emmamglass/ProbioticsAndWomensHealth): Lysine biosynthesis
Organism: Brucella melitensis bv. 1 str. 16M
12 reactions and 20 genes.
The model file names no subsystems; reactions are grouped by the subsystem or pathway that their identifiers have in BiGG, VMH, KEGG or MetaCyc, so a group may be only a fragment of its pathway.
The model names genes by KEGG entries, such as pasa:BAOM_4979. These are probably homologs, not this organism's own genes.

- L-2-Aminoadipate + 2-Oxoglutarate <=> 2-Oxoadipate + L-Glutamate in the cytosol. 2-Aminoadipic Aminotransferase (EC 2.6.1.39), encoded by pasa:BAOM_4979 or atm:ANT_14860 or dor:Desor_4581 or kbs:EPA93_25850 or sus:Acid_0291.
- 2-Oxoglutarate + N-Succinyl-L-2,6-diaminopimelate <=> N-Succinyl-L-2-amino-6-oxopimelate + L-Glutamate in the cytosol. N-Succinyl-L-2,6-Diaminoheptanedioate:2-Oxoglutarate Amino-Transferase (EC 2.6.1.17), encoded by bme:BMEI1621.
- H2O + Succinyl-CoA + tetrahydrodipicolinate <=> N-Succinyl-L-2-amino-6-oxopimelate + CoA in the cytosol. Succinyl-Coa:2,3,4,5-Tetrahydropyridine-2,6-Dicarboxylate N-Succinyltransferase (EC 2.3.1.117), encoded by bme:BMEII0270.
- N-Succinyl-L-2,6-diaminopimelate + H2O <=> LL-2,6-Diaminopimelate + Succinate in the cytosol. N-Succinyl-LL-2,6-diaminoheptanedioate amidohydrolase (EC 3.5.1.18), encoded by bme:BMEII0268 or sjj:SPJ_0179.
- LL-2,6-Diaminopimelate <=> meso-2,6-Diaminopimelate in the cytosol. DAPE (EC 5.1.1.7), encoded by bme:BMEI0133.
- meso-2,6-Diaminopimelate + ATP + UDP-N-acetylmuramoyl-L-alanyl-D-glutamate => UDP-N-acetylmuramoyl-L-alanyl-D-gamma-glutamyl-meso-2-6-diaminopimelate + ADP + Phosphate + H+ in the cytosol. Udp-N-Acetylmuramoyl-L-Alanyl-D-Glutamate:(L)-Meso-2,6-Diaminoheptanedioate Gamma-Ligase (Adp-Forming) (EC 6.3.2.13), encoded by dvn:HQ394_11135 or bme:BMEI0574.
- Ala-Ala + UDP-N-acetylmuramoyl-L-alanyl-D-gamma-glutamyl-meso-2-6-diaminopimelate + ATP <=> UDP-N-acetylmuramoyl-L-alanyl-D-glutamyl-6-carboxy-L-lysyl-D-alanyl- D-alanine + ADP + Phosphate + H+ in the cytosol. UDP-N-acetylmuramoyl-L-alanyl-D-glutamyl-meso-2,6-diaminopimeloyl-D-alanyl-D-alanine synthetase (EC 6.3.2.10, 6.3.2.15), encoded by halk:CUU95_12670 or slac:SKTS_14590 or bme:BMEI0575 or hmo:HM1_1592.
- H+ + meso-2,6-Diaminopimelate => L-Lysine + CO2 in the cytosol. DAP-decarboxylase (EC 4.1.1.20), encoded by bme:BMEI0084.
- 2-Oxoglutarate + LL-2,6-Diaminopimelate => H2O + L-Glutamate + H+ + tetrahydrodipicolinate in the cytosol. Ll-Dap Aminotransferase (EC 2.6.1.83), encoded by trd:THERU_02265.
- tetrahydrodipicolinate + H2O + Acetyl-CoA <=> L-2-Acetamido-6-oxopimelate + CoA in the cytosol. Acetyl-CoA:L-2,3,4,5-tetrahydrodipicolinate N2-acetyltransferase (EC 2.3.1.89), encoded by erm:EYR00_10605.
- NAD + tetrahydrodipicolinate <=> Dihydrodipicolinate + NADH + H+ in the cytosol. (S)-2,3,4,5-tetrahydropyridine-2,6-dicarboxylate:NAD(P)+ oxidoreductase (EC 1.3.1.26), encoded by bme:BMEII0249.
- NADP + tetrahydrodipicolinate <=> NADPH + H+ + Dihydrodipicolinate in the cytosol. (S)-2,3,4,5-tetrahydropyridine-2,6-dicarboxylate:NAD(P)+ oxidoreductase (EC 1.3.1.26), encoded by bme:BMEII0249.